Phenylalanine, tyrosine and tryptophan biosynthesis in Gardnerella vaginalis JCP8522
Subsystem of 1261071.4 (emmamglass/bacterialvaginosis_interactions), a genome-scale metabolic model of Gardnerella vaginalis JCP8522. It holds 13 reactions and 14 genes.
The model file names no subsystems; reactions are grouped by the subsystem or pathway that their identifiers have in BiGG, VMH, KEGG or MetaCyc, so a group may be only a fragment of its pathway.
The model names genes by KEGG entries, such as daa:AKL17_1428. These are probably homologs, not this organism's own genes.

1. ANPRT, EC 2.4.2.18
   Anthranilate + PRPP → N-5-phosphoribosyl-anthranilate + PPi + H+  (cytosol)
   Genes: daa:AKL17_1428

2. Pra Isomerase, EC 5.3.1.24
   N-5-phosphoribosyl-anthranilate ⇌ 1-(2-carboxyphenylamino)-1-deoxyribulose 5-phosphate  (cytosol)
   Genes: arf:AR1Y2_1678

3. L-Arogenate hydro-lyase (decarboxylating), EC 4.2.1.51, 4.2.1.91
   Pretyrosine + H+ → L-Phenylalanine + H2O + CO2  (cytosol)
   Genes: bbay:A4V04_08065 or vow:A9237_17550 or vbr:A6E01_16510 or gvg:HMPREF0421_21122 or exm:U719_06275

4. Dahpsyn-Rxn.N, EC 2.5.1.54, 4.1.2.15
   H2O + Phosphoenolpyruvate + D-Erythrose4-phosphate → DAHP + Phosphate  (cytosol)
   Genes: gvg:HMPREF0421_20347

5. 3-Dehydroquinate-Synthase-Rxn.D, EC 4.2.3.4
   DAHP → 5-Dehydroquinate + Phosphate  (cytosol)
   Genes: gvg:HMPREF0421_21086

6. 3-DEHYDROQUINATE-DEHYDRATASE-RXN, EC 4.2.1.10
   5-Dehydroquinate ⇌ H2O + 3-Dehydroshikimate  (cytosol)
   Genes: gvh:HMPREF9231_0451

7. Shikimate 5-Dehydrogenase, EC 1.1.1.25, 1.1.1.282
   Shikimate + NADP ⇌ 3-Dehydroshikimate + NADPH + H+  (cytosol)
   Genes: gvg:HMPREF0421_20764

8. ATP:shikimate 3-phosphotransferase, EC 2.7.1.71
   ATP + Shikimate ⇌ ADP + H+ + 3-phosphoshikimate  (cytosol)
   Genes: gvg:HMPREF0421_21086

9. 3-Phosphoshikimate 1-Carboxyvinyltransferase, EC 2.5.1.19
   3-phosphoshikimate + Phosphoenolpyruvate → Phosphate + 5-O--1-Carboxyvinyl-3-phosphoshikimate  (cytosol)
   Genes: gvh:HMPREF9231_0977

10. Chorismate Synthase, EC 4.2.3.5
   5-O--1-Carboxyvinyl-3-phosphoshikimate → Phosphate + Chorismate  (cytosol)
   Genes: gvh:HMPREF9231_0449

11. Chorismate Mutase, EC 5.4.99.5
   Chorismate → Prephenate  (cytosol)
   Genes: gvh:HMPREF9231_1339 or gvg:HMPREF0421_21122

12. Prephenate Dehydratase, EC 4.2.1.51, 4.2.1.91
   H+ + Prephenate → Phenylpyruvate + H2O + CO2  (cytosol)
   Genes: bbay:A4V04_08065 or vow:A9237_17550 or vbr:A6E01_16510 or gvg:HMPREF0421_21122 or exm:U719_06275

13. Prephenate:NADP+ oxidoreductase(decarboxylating), EC 1.3.1.13
   NADP + Prephenate → NADPH + CO2 + p-hydroxyphenylpyruvate  (cytosol)

Genes: gvh:HMPREF9231_1339, gvg:HMPREF0421_21122, gvh:HMPREF9231_0449, daa:AKL17_1428, bbay:A4V04_08065, vow:A9237_17550, vbr:A6E01_16510, exm:U719_06275, gvg:HMPREF0421_20347, gvh:HMPREF9231_0977, arf:AR1Y2_1678, gvg:HMPREF0421_20764, gvg:HMPREF0421_21086, gvh:HMPREF9231_0451